One subsystem of 1111069.0 (lanl/friendlyNets), a genome-scale metabolic model of Thermus sp. CCB_US3_UF1: 17 reactions and 9 genes.
The model file names no subsystems; reactions are grouped by the subsystem or pathway that their identifiers have in BiGG, VMH, KEGG or MetaCyc, so a group may be only a fragment of its pathway.

reaction | equation | compartment | EC | gene rule | PMID
L-Tyrosine:2-oxoglutarate aminotransferase | 2-Oxoglutarate + L-Tyrosine <-> L-Glutamate + p-hydroxyphenylpyruvate | cytosol | 2.6.1.1, 2.6.1.5, 2.6.1.57 | AEV17243.1 or AEV16163.1 or AEV15813.1 | -
4-Hydroxyphenylpyruvate:oxygen oxidoreductase (hydroxylating,decarboxylating) | O2 + p-hydroxyphenylpyruvate -> Homogentisate + CO2 | cytosol | 1.13.11.27 | AEV16365.1 | -
futalosine ribohydrolase | Futalosine + H2O <-> Dehypoxanthine futalosine + HYXN | cytosol | 3.2.2.26 | AEV15969.1 | -
dehypoxanthine futalosine:S-adenosyl-L-methionine oxidoreductase (cyclizing) | S-Adenosyl-L-methionine + Dehypoxanthine futalosine <-> Cyclic de-hypoxanthine futalosine + L-Methionine + H+ + 5'-Deoxyadenosine | cytosol | 1.21.98.1, 1.21.99.2 | AEV16630.1 | -
S-adenosyl-L-methionine:3-[(1-carboxyvinyl)-oxy]benzoate adenosyltransferase (bicarbonate-hydrolysing, 6-amino-6-deoxyfutalosine-forming) | H2O + S-Adenosyl-L-methionine + 3-[(1-Carboxyethenyl)oxy]benzoic acid <-> 3-{3-[(2R,3S,4R,5R)-5-(6-amino-9H-purin-9-yl)-3,4-dihydroxytetrahydrofuran-2-yl]propanoyl}benzoate + L-Methionine + H+ + H2CO3 | cytosol | 2.5.1.120 | AEV15867.1 | -
R08588 | Dehypoxanthine futalosine -> 2 H+ + Cyclic de-hypoxanthine futalosine | cytosol | 1.21.-.- | - | -
chorismate hydro-lyase (3-[(1-carboxyvinyl)oxy]benzoate-forming) | Chorismate <-> 3-[(1-Carboxyethenyl)oxy]benzoic acid + H2O | cytosol | 4.2.1.151 | AEV15866.1 | -
chorismate pyruvate-lyase (4-hydroxybenzoate-forming) | Chorismate -> Pyruvate + 4-Hydroxybenzoate | cytosol | 4.1.3.40 | - | -
all-trans-octaprenyl-diphosphate:4-hydroxybenzoate 3-octaprenyltransferase | 4-Hydroxybenzoate + Farnesylfarnesylgeraniol -> 3-Octaprenyl-4-hydroxybenzoate + PPi + H+ | cytosol | 2.5.1.-, 2.5.1.39 | - | -
Chorismate hydroxymutase | Chorismate -> Isochorismate | cytosol | 5.4.4.2, 5.4.99.6 | - | -
2-succinyl-5-enolpyruvyl-6-hydroxy-3-cyclohexene-1-carboxylate synthase | Isochorismate + 2-Oxoglutarate + H+ -> CO2 + 2-Succinyl-5-enolpyruvyl-6-hydroxy-3-cyclohexene-1-carboxylate | cytosol | 2.2.1.9 | - | -
2-succinyl-6-hydroxy-2,4-cyclohexadiene-1-carboxylate synthase | 2-Succinyl-5-enolpyruvyl-6-hydroxy-3-cyclohexene-1-carboxylate -> SHCHC + Pyruvate | cytosol | 4.2.99.20 | - | -
(1R,6R)-6-hydroxy-2-succinylcyclohexa-2,4-diene-1-carboxylate hydrolyase (2-succinylbenzoate-forming) | SHCHC -> H2O + Succinylbenzoate | cytosol | 4.2.1.113 | - | -
O-Succinylbenzoate:CoA ligase (AMP-forming) | Succinylbenzoate + ATP + CoA -> PPi + AMP + H+ + Succinylbenzoyl-CoA | cytosol | 6.2.1.26 | - | -
rxn03396 | 2-Octaprenyl-6-methoxyphenol + NADPH + O2 -> H2O + NADP + H+ + 2-Octaprenyl-6-methoxy-1,4-benzoquinone | cytosol | 1.14.13.- | - | -
rxn03397_c0 | 2-Octaprenyl-6-methoxy-1,4-benzoquinone + S-Adenosyl-L-methionine -> 2-Octaprenyl-3-methyl-6-methoxy-1,4-benzoquinone + S-Adenosyl-homocysteine + H+ | cytosol | 2.1.1.201 | AEV15395.1 | -
2-Octaprenyl-3-methyl-6-methoxy-1,4-benzoquinone ,NADPH2:oxygen oxidoreductase | NADPH + O2 + H+ + 2-Octaprenyl-3-methyl-6-methoxy-1,4-benzoquinone -> 2-Octaprenyl-3-methyl-5-hydroxy-6-methoxy-1,4-benzoquinone + H2O + NADP | cytosol | 1.14.13.- | - | -

Subsystem: Ubiquinone and other terpenoid-quinone biosynthesis